Ether lipid metabolism - Dyella sp. M7H15-1
KEGG pathway dye00565
Organism: Dyella sp. M7H15-1 (Prokaryotes > Bacteria > other Gammaproteobacteria > Dyella)
Projected from a reference pathway through KEGG orthologs, so not all of it need apply to this organism.
Class: Metabolism > Lipid metabolism

## Reactions
O-1-Alk-1-enyl-2-acyl-sn-glycero-3-phosphoethanolamine => 1-(1-Alkenyl)-sn-glycero-3-phosphoethanolamine. O-1-Alk-1-enyl-2-acyl-sn-glycero-3-phosphoethanolamine + H2O <=> 1-(1-Alkenyl)-sn-glycero-3-phosphoethanolamine + Carboxylate (R07379, EC 3.1.1.4). Catalysed by phospholipase A1/A2: EO087_03025.
O-1-Alk-1-enyl-2-acyl-sn-glycero-3-phosphoethanolamine => 1-Alkenyl-2-acylglycerol. O-1-Alk-1-enyl-2-acyl-sn-glycero-3-phosphoethanolamine + H2O <=> 1-Alkenyl-2-acylglycerol + Ethanolamine phosphate (R07381, EC 3.1.4.3). Catalysed by phospholipase C: EO087_09870.
1-Radyl-2-acyl-sn-glycero-3-phosphocholine => 1-Organyl-2-lyso-sn-glycero-3-phosphocholine. 1-Radyl-2-acyl-sn-glycero-3-phosphocholine + H2O <=> 1-Organyl-2-lyso-sn-glycero-3-phosphocholine + Carboxylate (R07387, EC 3.1.1.4). Catalysed by phospholipase A1/A2: EO087_03025.
